Glycerophospholipid metabolism in Escherichia coli AA86 (part 2 of 2)
Subsystem of AGORA2 Escherichia coli AA86, a genome-scale metabolic model of Escherichia coli AA86, version 2.01. It holds 204 reactions and 76 genes.

105. isotetradecanoyl-glycerol-3-phosphate O-acyltransferase (G3PATI14), EC 2.3.1.15
   Glycerol 3-phosphate + H+ + fa1coa,Iso-C14:0 CoA Isotetradecanoyl-CoA → 1-isotetradecanoyl-sn-glycerol 3-phosphate (12-methyl-tridecanoyl, iso-C14) + CoA  (cytosol)
   Genes: (WP_001272796.1 or ECAA86_RS01910) or (ECAA86_RS06900 and ECAA86_RS16080)

106. isotetradecanoyl-1-acylglycerol-3-phosphate O-acyltransferase (ACOAAGPATI14), EC 2.3.1.51
   1-isotetradecanoyl-sn-glycerol 3-phosphate (12-methyl-tridecanoyl, iso-C14) + fa1coa,Iso-C14:0 CoA Isotetradecanoyl-CoA → CoA + H+ + 1,2-diisotetradecanoyl-sn-glycerol 3-phosphate (12-methyl-tridecanoyl, iso-C14)  (cytosol)
   Genes: WP_000965712.1 or ECAA86_RS07115

107. isotetradecanoyl-phosphatidate cytidylyltransferase (DASYNI14), EC 2.7.7.41
   CTP + H+ + 1,2-diisotetradecanoyl-sn-glycerol 3-phosphate (12-methyl-tridecanoyl, iso-C14) → CDP-1,2-diisotetradecanoylglycerol (12-methyl-tridecanoyl, iso-C14) + Diphosphate  (cytosol)
   Genes: ECAA86_RS20215 or WP_000922438.1

108. isotetradecanoyl-CDPdiacylglycerolsn-glycerol-3-phosphate 3-phosphatidyltransferase (PGSAI14), EC 2.7.8.5
   CDP-1,2-diisotetradecanoylglycerol (12-methyl-tridecanoyl, iso-C14) + Glycerol 3-phosphate → CMP + H+ + Phosphatidylglycerophosphate (12-methyltridecanoyl, iso-C14)  (cytosol)
   Genes: ECAA86_RS12340 or WP_001160188.1

109. isotetradecanoyl-Phosphatidylglycerophosphate phosphohydrolase (PGPPI14), EC 3.1.3.27
   H2O + Phosphatidylglycerophosphate (12-methyltridecanoyl, iso-C14) → Phosphatidylglycerol (12-methyltridecanoyl, iso-C14) + phosphate  (cytosol)
   Genes: (ECAA86_RS19310 or WP_000154050.1) or (WP_001256547.1 or ECAA86_RS14995)

110. isotetradecanoyl-CDPdiacylglycerol-serine O-phosphatidyltransferase (PSSAI14), EC 2.7.8.8
   CDP-1,2-diisotetradecanoylglycerol (12-methyl-tridecanoyl, iso-C14) + L-serine → CMP + H+ + Phosphatidylserine (12-methyl-tridecanoyl, iso-C14)  (cytosol)
   Genes: ECAA86_RS09340

111. isotetradecanoyl-phosphatidylserine decarboxylase (PSDI14), EC 4.1.1.65
   H+ + Phosphatidylserine (12-methyl-tridecanoyl, iso-C14) → CO2 + Phosphatidylethanolamine (12-methyl-tridecanoyl, iso-C14)  (cytosol)
   Genes: ECAA86_RS01245

112. isopentadecanoyl-glycerol-3-phosphate O-acyltransferase (G3PATI15), EC 2.3.1.15
   Glycerol 3-phosphate + H+ + fa3coa,Iso-C15:0 CoA Isopentadecanoyl-CoA → 1-isopentadecanoyl-sn-glycerol 3-phosphate (13-methyl-tetradecanoyl, iso-C15) + CoA  (cytosol)
   Genes: (WP_001272796.1 or ECAA86_RS01910) or (ECAA86_RS16080 and ECAA86_RS06900)

113. isopentadecanoyl-1-acylglycerol-3-phosphate O-acyltransferase (ACOAAGPATI15), EC 2.3.1.51
   1-isopentadecanoyl-sn-glycerol 3-phosphate (13-methyl-tetradecanoyl, iso-C15) + fa3coa,Iso-C15:0 CoA Isopentadecanoyl-CoA → CoA + H+ + 1,2-diisopentadecanoyl-sn-glycerol 3-phosphate (13-methyl-tetradecanoyl, iso-C15)  (cytosol)
   Genes: ECAA86_RS07115 or WP_000965712.1

114. isopentadecanoyl-phosphatidate cytidylyltransferase (DASYNI15), EC 2.7.7.41
   CTP + H+ + 1,2-diisopentadecanoyl-sn-glycerol 3-phosphate (13-methyl-tetradecanoyl, iso-C15) → CDP-1,2-diisopentadecanoylglycerol (13-methyl-tetradecanoyl, iso-C15) + Diphosphate  (cytosol)
   Genes: ECAA86_RS20215 or WP_000922438.1

115. isopentadecanoyl-CDPdiacylglycerolsn-glycerol-3-phosphate 3-phosphatidyltransferase (PGSAI15), EC 2.7.8.5
   CDP-1,2-diisopentadecanoylglycerol (13-methyl-tetradecanoyl, iso-C15) + Glycerol 3-phosphate → CMP + H+ + Phosphatidylglycerophosphate (13-methyltetradecanoyl, iso-C15)  (cytosol)
   Genes: ECAA86_RS12340 or WP_001160188.1

116. isopentadecanoyl-Phosphatidylglycerophosphate phosphohydrolase (PGPPI15), EC 3.1.3.27
   H2O + Phosphatidylglycerophosphate (13-methyltetradecanoyl, iso-C15) → Phosphatidylglycerol (13-methyltetradecanoyl, iso-C15) + phosphate  (cytosol)
   Genes: (ECAA86_RS19310 or WP_000154050.1) or (ECAA86_RS14995 or WP_001256547.1)

117. isopentadecanoyl-CDPdiacylglycerol-serine O-phosphatidyltransferase (PSSAI15), EC 2.7.8.8
   CDP-1,2-diisopentadecanoylglycerol (13-methyl-tetradecanoyl, iso-C15) + L-serine → CMP + H+ + Phosphatidylserine (13-methyl-tetradecanoyl, iso-C15)  (cytosol)
   Genes: ECAA86_RS09340

118. isopentadecanoyl-phosphatidylserine decarboxylase (PSDI15), EC 4.1.1.65
   H+ + Phosphatidylserine (13-methyl-tetradecanoyl, iso-C15) → CO2 + Phosphatidylethanolamine (13-methyl-tetradecanoyl, iso-C15)  (cytosol)
   Genes: ECAA86_RS01245

119. isohexadecanoyl-glycerol-3-phosphate O-acyltransferase (G3PATI16), EC 2.3.1.15
   Glycerol 3-phosphate + H+ + fa6coa,Iso-C16:0 CoA Isohexadecanoyl-CoA → 1-isohexadecanoyl-sn-glycerol 3-phosphate (14-methyl-pentadecanoyl, iso-C16) + CoA  (cytosol)
   Genes: (WP_001272796.1 or ECAA86_RS01910) or (ECAA86_RS16080 and ECAA86_RS06900)

120. isohexadecanoyl-1-acylglycerol-3-phosphate O-acyltransferase (ACOAAGPATI16), EC 2.3.1.51
   1-isohexadecanoyl-sn-glycerol 3-phosphate (14-methyl-pentadecanoyl, iso-C16) + fa6coa,Iso-C16:0 CoA Isohexadecanoyl-CoA → CoA + H+ + 1,2-diisohexadecanoyl-sn-glycerol 3-phosphate (14-methyl-pentadecanoyl, iso-C16)  (cytosol)
   Genes: ECAA86_RS07115 or WP_000965712.1

121. isohexadecanoyl-phosphatidate cytidylyltransferase (DASYNI16), EC 2.7.7.41
   CTP + H+ + 1,2-diisohexadecanoyl-sn-glycerol 3-phosphate (14-methyl-pentadecanoyl, iso-C16) → CDP-1,2-diisohexadecanoylglycerol (14-methyl-pentadecanoyl, iso-C16) + Diphosphate  (cytosol)
   Genes: ECAA86_RS20215 or WP_000922438.1

122. isohexadecanoyl-CDPdiacylglycerolsn-glycerol-3-phosphate 3-phosphatidyltransferase (PGSAI16), EC 2.7.8.5
   CDP-1,2-diisohexadecanoylglycerol (14-methyl-pentadecanoyl, iso-C16) + Glycerol 3-phosphate → CMP + H+ + Phosphatidylglycerophosphate (14-methylpentadecanoyl, iso-C16)  (cytosol)
   Genes: ECAA86_RS12340 or WP_001160188.1

123. isohexadecanoyl-Phosphatidylglycerophosphate phosphohydrolase (PGPPI16), EC 3.1.3.27
   H2O + Phosphatidylglycerophosphate (14-methylpentadecanoyl, iso-C16) → Phosphatidylglycerol (14-methylpentadecanoyl, iso-C16) + phosphate  (cytosol)
   Genes: (ECAA86_RS19310 or WP_000154050.1) or (ECAA86_RS14995 or WP_001256547.1)

124. isohexadecanoyl-CDPdiacylglycerol-serine O-phosphatidyltransferase (PSSAI16), EC 2.7.8.8
   CDP-1,2-diisohexadecanoylglycerol (14-methyl-pentadecanoyl, iso-C16) + L-serine → CMP + H+ + Phosphatidylserine (14-methyl-pentadecanoyl, iso-C16)  (cytosol)
   Genes: ECAA86_RS09340

125. isohexadecanoyl-phosphatidylserine decarboxylase (PSDI16), EC 4.1.1.65
   H+ + Phosphatidylserine (14-methyl-pentadecanoyl, iso-C16) → CO2 + Phosphatidylethanolamine (14-methyl-pentadecanoyl, iso-C16)  (cytosol)
   Genes: ECAA86_RS01245

126. isoheptadecanoyl-glycerol-3-phosphate O-acyltransferase (G3PATI17), EC 2.3.1.15
   Glycerol 3-phosphate + fa11coa, Iso-C17:0 CoA Isoheptadecanoyl-CoA → 1-isoheptadecanoyl-sn-glycerol 3-phosphate (15-methyl-hexadecanoyl, iso-C17) + CoA  (cytosol)
   Genes: (ECAA86_RS01910 or WP_001272796.1) or (ECAA86_RS06900 and ECAA86_RS16080)

127. isoheptadecanoyl-1-acylglycerol-3-phosphate O-acyltransferase (ACOAAGPATI17), EC 2.3.1.51
   1-isoheptadecanoyl-sn-glycerol 3-phosphate (15-methyl-hexadecanoyl, iso-C17) + fa11coa, Iso-C17:0 CoA Isoheptadecanoyl-CoA → CoA + 1,2-diisoheptadecanoyl-sn-glycerol 3-phosphate (15-methyl-hexadecanoyl, iso-C17)  (cytosol)
   Genes: WP_000965712.1 or ECAA86_RS07115

128. isoheptadecanoyl-phosphatidate cytidylyltransferase (DASYNI17), EC 2.7.7.41
   CTP + H+ + 1,2-diisoheptadecanoyl-sn-glycerol 3-phosphate (15-methyl-hexadecanoyl, iso-C17) → CDP-1,2-diisoheptadecanoylglycerol (15-methyl-hexadecanoyl, iso-C17) + Diphosphate  (cytosol)
   Genes: ECAA86_RS20215 or WP_000922438.1

129. isoheptadecanoyl-CDPdiacylglycerolsn-glycerol-3-phosphate 3-phosphatidyltransferase (PGSAI17), EC 2.7.8.5
   CDP-1,2-diisoheptadecanoylglycerol (15-methyl-hexadecanoyl, iso-C17) + Glycerol 3-phosphate → CMP + H+ + Phosphatidylglycerophosphate (15-methyl-hexadecanoyl, iso-C17)  (cytosol)
   Genes: WP_001160188.1 or ECAA86_RS12340

130. isoheptadecanoyl-Phosphatidylglycerophosphate phosphohydrolase (PGPPI17), EC 3.1.3.27
   H2O + Phosphatidylglycerophosphate (15-methyl-hexadecanoyl, iso-C17) → Phosphatidylglycerol (15-methyl-hexadecanoyl, iso-C17) + phosphate  (cytosol)
   Genes: (WP_000154050.1 or ECAA86_RS19310) or (WP_001256547.1 or ECAA86_RS14995)

131. isoheptadecanoyl-CDPdiacylglycerol-serine O-phosphatidyltransferase (PSSAI17), EC 2.7.8.8
   CDP-1,2-diisoheptadecanoylglycerol (15-methyl-hexadecanoyl, iso-C17) + L-serine → CMP + H+ + Phosphatidylserine (15-methyl-hexadecanoyl, iso-C17)  (cytosol)
   Genes: ECAA86_RS09340

132. isoheptadecanoyl-phosphatidylserine decarboxylase (PSDI17), EC 4.1.1.65
   H+ + Phosphatidylserine (15-methyl-hexadecanoyl, iso-C17) → CO2 + Phosphatidylethanolamine (15-methyl-hexadecanoyl, iso-C17)  (cytosol)
   Genes: ECAA86_RS01245

133. Glycerol-3-Phosphate Dehydrogenase (NAD) (G3PD1), EC 1.1.1.94
   Glycerol 3-phosphate + NAD+ ⇌ Dihydroxyacetone phosphate + H+ + NADH  (cytosol)
   Genes: ECAA86_RS0124070 or ECAA86_RS0124070

134. Alkaline Phosphatase (ALKP), EC 3.1.3.1
   Dihydroxyacetone phosphate + H2O → glycerone + phosphate  (cytosol)
   Genes: (ECAA86_RS19475 or WP_001295821.1) or WP_000114249.1

135. Acyl-CoA:glycerone-phosphate O-acyltransferase (GPOAT)
   Acyl coenzyme A + Dihydroxyacetone phosphate ⇌ 1-acylglycerone 3-phosphate(2-) + CoA + H+  (cytosol)
   Genes: ECAA86_RS02065 or WP_001122786.1

136. glycerol-3-phosphate dehydrogenase (NADP) (G3PD2), EC 1.1.1.94
   Glycerol 3-phosphate + NADP+ → Dihydroxyacetone phosphate + H+ + NADPH  (cytosol)
   Genes: ECAA86_RS0124070 or ECAA86_RS0124070

137. glycerol-3-phosphate dehydrogenase (ubiquinone-8) (G3PD5), EC 1.1.99.5
   Glycerol 3-phosphate + Ubiquinone-8 → Dihydroxyacetone phosphate + Ubiquinol-8  (cytosol)
   Genes: WP_000448164.1

138. glycerol-3-phosphate dehydrogenase (menaquinone-8) (G3PD6), EC 1.1.99.5
   Glycerol 3-phosphate + Menaquinone 8 → Dihydroxyacetone phosphate + Menaquinol 8  (cytosol)
   Genes: ECAA86_RS05285 or ((ECAA86_RS10700 or WP_001209934.1) and ECAA86_RS10705)

139. glycerol-3-phosphate dehydrogenase (demethylmenaquinone-8) (G3PD7), EC 1.1.99.5
   2-Demethylmenaquinone 8 + Glycerol 3-phosphate → 2-Demethylmenaquinol 8 + Dihydroxyacetone phosphate  (cytosol)
   Genes: ECAA86_RS05285 or ((WP_001209934.1 or ECAA86_RS10700) and ECAA86_RS10705)

140. glycerol 3 phosphate dehydrogenase FAD irreversible (G3PD8i)
   FAD + Glycerol 3-phosphate → Dihydroxyacetone phosphate + FADH2  (cytosol)
   Genes: (WP_001209934.1 or ECAA86_RS10700) or ECAA86_RS05285 or ECAA86_RS10705 or WP_000448164.1

141. Phosphatidylserine syntase (n-C14:0) (PSSA140), EC 2.7.8.8
   CDP-1,2-ditetradecanoylglycerol + L-serine → CMP + H+ + phosphatidylserine (ditetradecanoyl, n-C14:0)  (cytosol)
   Genes: ECAA86_RS09340

142. Phosphatidylserine decarboxylase (n-C14:0) (PSD140), EC 4.1.1.65
   H+ + phosphatidylserine (ditetradecanoyl, n-C14:0) → CO2 + phosphatidylethanolamine (ditetradecanoyl, n-C14:0)  (cytosol)
   Genes: ECAA86_RS01245

143. N-Acyl-L-amino-acid amidohydrolase (ALAAH)
   N-Acyl-L-amino acid + H2O ⇌ R total + H+ + L-2-Amino acid  (cytosol)
   Genes: WP_001277795.1

144. 6-carboxyhexanoate-CoA ligase (CHCOAL), EC 6.2.1.14
   ATP + CoA + Pimelate → AMP + Pimeloyl-CoA + Diphosphate  (cytosol)

145. diacylglycerol kinase (n-C12:0) (DAGK120), EC 2.7.1.107
   1,2-Diacyl-sn-glycerol (didodecanoyl, n-C12:0) + ATP → ADP + H+ + 1,2-didodecanoyl-sn-glycerol 3-phosphate  (cytosol)
   Genes: WP_000002907.1 or ECAA86_RS01905

146. diacylglycerol kinase (n-C14:0) (DAGK140), EC 2.7.1.107
   1,2-Diacyl-sn-glycerol (ditetradecanoyl, n-C14:0) + ATP → ADP + H+ + 1,2-ditetradecanoyl-sn-glycerol 3-phosphate  (cytosol)
   Genes: WP_000002907.1 or ECAA86_RS01905

147. diacylglycerol kinase (n-C14:1) (DAGK141), EC 2.7.1.107
   1,2-Diacyl-sn-glycerol (ditetradec-7-enoyl, n-C14:1) + ATP → ADP + H+ + 1,2-ditetradec-7-enoyl-sn-glycerol 3-phosphate  (cytosol)
   Genes: ECAA86_RS01905 or WP_000002907.1

148. diacylglycerol kinase (n-C16:0) (DAGK160), EC 2.7.1.107
   1,2-Diacyl-sn-glycerol (dihexadecanoyl, n-C16:0) + ATP → ADP + H+ + 1,2-dihexadecanoyl-sn-glycerol 3-phosphate  (cytosol)
   Genes: WP_000002907.1 or ECAA86_RS01905

149. diacylglycerol kinase (n-C16:1) (DAGK161), EC 2.7.1.107
   1,2-Diacyl-sn-glycerol (dihexadec-9-enoyl, n-C16:1) + ATP → ADP + H+ + 1,2-dihexadec-9-enoyl-sn-glycerol 3-phosphate  (cytosol)
   Genes: WP_000002907.1 or ECAA86_RS01905

150. diacylglycerol kinase (n-C18:0) (DAGK180), EC 2.7.1.107
   1,2-Diacyl-sn-glycerol (dioctadecanoyl, n-C18:0) + ATP → ADP + H+ + 1,2-dioctadecanoyl-sn-glycerol 3-phosphate  (cytosol)
   Genes: WP_000002907.1 or ECAA86_RS01905

151. diacylglycerol kinase (n-C18:1) (DAGK181), EC 2.7.1.107
   1,2-Diacyl-sn-glycerol (dioctadec-11-enoyl, n-C18:1) + ATP → ADP + H+ + 1,2-dioctadec-11-enoyl-sn-glycerol 3-phosphate  (cytosol)
   Genes: WP_000002907.1 or ECAA86_RS01905

152. Ethanolamine-Phosphate Cytidylyltransferase (EPCTX), EC 2.7.7.14
   (2-Aminoethyl)phosphonate + CTP + H+ → CMP-2-aminoethylphosphonate + Diphosphate  (cytosol)
   Genes: ECAA86_RS18430

153. Glycerophosphodiester Phosphodiesterase (Glycerophosphocholine) (GPDDA1), EC 3.1.4.2, 3.1.4.46
   sn-Glycero-3-phosphocholine + H2O → Choline + Glycerol 3-phosphate + H+  (cytosol)
   Genes: (ECAA86_RS05160 or WP_000073605.1 or WP_000779078.1) or ECAA86_RS10715

154. Choline dehydrogenase (NADP) (CHOLDH)
   Choline + NADP+ ⇌ betaine aldehyde + H+ + NADPH  (cytosol)
   Genes: WP_001288714.1 or ECAA86_RS14425 or ECAA86_RS18260 or ECAA86_RS15160 or ECAA86_RS19680 or WP_001385631.1 or WP_001058802.1 or WP_000234742.1 or WP_000737374.1 or ECAA86_RS04400 or ECAA86_RS00745

155. Phosphatidylcholine:Sterol O-Acyltransferase (HMR_0634), EC 2.3.1.43
   cholesterol + Phosphatidylcholine → lysophosphatidylcholine + cholesterol ester  (cytosol)
   Genes: WP_000118851.1 or WP_000524961.1 or ECAA86_RS17840

156. Lysolecithin 2,3-acylmutase (LPCHOL23AM)
   2-Acyl-Sn-Glycero-3-Phosphocholine ⇌ lysophosphatidylcholine  (cytosol)
   Genes: WP_000071137.1 or ECAA86_RS06375

157. anteisoheptadecanoyl-Diacylglycerol kinase (IAHDGK), EC 2.7.1.107
   1,2-Dianteisoheptadecanoyl-sn-glycerol + ATP → ADP + H+ + 1,2-dianteisoheptadecanoyl-sn-glycerol 3-phosphate (14-methyl-hexadecanoyl, anteiso-C17)  (cytosol)
   Genes: WP_000002907.1 or ECAA86_RS01905

158. anteisopentadecanoyl-Diacylglycerol kinase (IAPDGK), EC 2.7.1.107
   1,2-Dianteisopentadecanoyl-sn-glycerol + ATP → ADP + H+ + 1,2-dianteisopentadecanoyl-sn-glycerol 3-phosphate (12-methyl-tetradecanoyl, anteiso-C15)  (cytosol)
   Genes: ECAA86_RS01905 or WP_000002907.1

159. isoheptadecanoyl-Diacylglycerol kinase (IHDGK), EC 2.7.1.107
   1,2-Diisoheptadecanoyl-sn-glycerol + ATP → ADP + H+ + 1,2-diisoheptadecanoyl-sn-glycerol 3-phosphate (15-methyl-hexadecanoyl, iso-C17)  (cytosol)
   Genes: ECAA86_RS01905 or WP_000002907.1

160. isohexadecanoyl-Diacylglycerol kinase (IHXDGK), EC 2.7.1.107
   1,2-Diisohexadecanoyl-sn-glycerol + ATP → ADP + H+ + 1,2-diisohexadecanoyl-sn-glycerol 3-phosphate (14-methyl-pentadecanoyl, iso-C16)  (cytosol)
   Genes: WP_000002907.1 or ECAA86_RS01905

161. isopentadecanoyl-Diacylglycerol kinase (IPDGK), EC 2.7.1.107
   1,2-Diisopentadecanoyl-sn-glycerol + ATP → ADP + H+ + 1,2-diisopentadecanoyl-sn-glycerol 3-phosphate (13-methyl-tetradecanoyl, iso-C15)  (cytosol)
   Genes: ECAA86_RS01905 or WP_000002907.1

162. isotetradecanoyl-Diacylglycerol kinase (ITDGK), EC 2.7.1.107
   1,2-Diisotetradecanoyl-sn-glycerol + ATP → ADP + H+ + 1,2-diisotetradecanoyl-sn-glycerol 3-phosphate (12-methyl-tridecanoyl, iso-C14)  (cytosol)
   Genes: ECAA86_RS01905 or WP_000002907.1

163. Lysophospholipase L1 (2-acylglycerophosphoethanolamine, n-C12:0) (LPLIPAL1E120), EC 3.1.1.5
   1-Acyl-sn-glycero-3-phosphoethanolamine (n-C12:0) + H2O → laurate + sn-Glycero-3-phosphoethanolamine + H+  (cytosol)
   Genes: ECAA86_RS03075 or WP_000487669.1

164. Glycerophosphodiester phosphodiesterase (Glycerophosphoethanolamine) (GPDDA2), EC 3.1.4.46
   sn-Glycero-3-phosphoethanolamine + H2O → Ethanolamine + Glycerol 3-phosphate + H+  (cytosol)
   Genes: (WP_000779078.1 or ECAA86_RS05160 or WP_000073605.1) or ECAA86_RS10715

165. Lysophospholipase L1 (2-acylglycerophosphoethanolamine, n-C14:0) (LPLIPAL1E140), EC 3.1.1.5
   1-Acyl-sn-glycero-3-phosphoethanolamine (n-C14:0) + H2O → sn-Glycero-3-phosphoethanolamine + H+ + tetradecanoate (n-C14:0)  (cytosol)
   Genes: WP_000487669.1 or ECAA86_RS03075

166. Lysophospholipase L1 (2-acylglycerophosphoethanolamine, n-C14:1) (LPLIPAL1E141), EC 3.1.1.5
   1-Acyl-sn-glycero-3-phosphoethanolamine (n-C14:1) + H2O → sn-Glycero-3-phosphoethanolamine + H+ + tetradecenoate (n-C14:1)  (cytosol)
   Genes: WP_000487669.1 or ECAA86_RS03075

167. Lysophospholipase L1 (2-acylglycerophosphoethanolamine, n-C16:0) (LPLIPAL1E160), EC 3.1.1.5
   1-Acyl-sn-glycero-3-phosphoethanolamine (n-C16:0) + H2O → sn-Glycero-3-phosphoethanolamine + H+ + Hexadecanoate (n-C16:0)  (cytosol)
   Genes: ECAA86_RS03075 or WP_000487669.1

168. Lysophospholipase L1 (2-acylglycerophosphoethanolamine, n-C16:1) (LPLIPAL1E161), EC 3.1.1.5
   1-Acyl-sn-glycero-3-phosphoethanolamine (n-C16:1) + H2O → sn-Glycero-3-phosphoethanolamine + H+ + Hexadecenoate (n-C16:1)  (cytosol)
   Genes: ECAA86_RS03075 or WP_000487669.1

169. Lysophospholipase L1 (2-acylglycerophosphoethanolamine, n-C18:0) (LPLIPAL1E180), EC 3.1.1.5
   1-Acyl-sn-glycero-3-phosphoethanolamine (n-C18:0) + H2O → sn-Glycero-3-phosphoethanolamine + H+ + octadecanoate (n-C18:0)  (cytosol)
   Genes: ECAA86_RS03075 or WP_000487669.1

170. Lysophospholipase L1 (2-acylglycerophosphoethanolamine, n-C18:1) (LPLIPAL1E181), EC 3.1.1.5
   1-Acyl-sn-glycero-3-phosphoethanolamine (n-C18:1) + H2O → sn-Glycero-3-phosphoethanolamine + H+ + octadecenoate (n-C18:1)  (cytosol)
   Genes: ECAA86_RS03075 or WP_000487669.1

171. Lysophospholipase L1 (2-acylglycerophosphoglycerol, n-C12:0) (LPLIPAL1G120), EC 3.1.1.5
   1-Acyl-sn-glycero-3-phosphoglycerol (n-C12:0) + H2O → laurate + Glycerophosphoglycerol + H+  (cytosol)
   Genes: WP_000487669.1 or ECAA86_RS03075

172. Glycerophosphodiester phosphodiesterase (Glycerophosphoglycerol) (GPDDA4), EC 3.1.4.46
   Glycerophosphoglycerol + H2O → Glycerol 3-phosphate + Glycerol + H+  (cytosol)
   Genes: (ECAA86_RS05160 or WP_000073605.1 or WP_000779078.1) or ECAA86_RS10715

173. Lysophospholipase L1 (2-acylglycerophosphoglycerol, n-C14:0) (LPLIPAL1G140), EC 3.1.1.5
   1-Acyl-sn-glycero-3-phosphoglycerol (n-C14:0) + H2O → Glycerophosphoglycerol + H+ + tetradecanoate (n-C14:0)  (cytosol)
   Genes: WP_000487669.1 or ECAA86_RS03075

174. Lysophospholipase L1 (2-acylglycerophosphoglycerol, n-C14:1) (LPLIPAL1G141), EC 3.1.1.5
   1-Acyl-sn-glycero-3-phosphoglycerol (n-C14:1) + H2O → Glycerophosphoglycerol + H+ + tetradecenoate (n-C14:1)  (cytosol)
   Genes: WP_000487669.1 or ECAA86_RS03075

175. Lysophospholipase L1 (2-acylglycerophosphoglycerol, n-C16:0) (LPLIPAL1G160), EC 3.1.1.5
   1-Acyl-sn-glycero-3-phosphoglycerol (n-C16:0) + H2O → Glycerophosphoglycerol + H+ + Hexadecanoate (n-C16:0)  (cytosol)
   Genes: WP_000487669.1 or ECAA86_RS03075

176. Lysophospholipase L1 (2-acylglycerophosphoglycerol, n-C16:1) (LPLIPAL1G161), EC 3.1.1.5
   1-Acyl-sn-glycero-3-phosphoglycerol (n-C16:1) + H2O → Glycerophosphoglycerol + H+ + Hexadecenoate (n-C16:1)  (cytosol)
   Genes: WP_000487669.1 or ECAA86_RS03075

177. Lysophospholipase L1 (2-acylglycerophosphoglycerol, n-C18:0) (LPLIPAL1G180), EC 3.1.1.5
   1-Acyl-sn-glycero-3-phosphoglycerol (n-C18:0) + H2O → Glycerophosphoglycerol + H+ + octadecanoate (n-C18:0)  (cytosol)
   Genes: WP_000487669.1 or ECAA86_RS03075

178. Lysophospholipase L1 (2-acylglycerophosphoglycerol, n-C18:1) (LPLIPAL1G181), EC 3.1.1.5
   1-Acyl-sn-glycero-3-phosphoglycerol (n-C18:1) + H2O → Glycerophosphoglycerol + H+ + octadecenoate (n-C18:1)  (cytosol)
   Genes: ECAA86_RS03075 or WP_000487669.1

179. Lysophospholipase L2 (2-acylglycerophosphotidate, n-C12:0) (LPLIPAL2A120), EC 3.1.1.5
   2-dodecanoyl-sn-glycerol 3-phosphate + H2O → laurate + Glycerol 3-phosphate + 2 H+  (cytosol)
   Genes: WP_000487669.1 or ECAA86_RS03075

180. Lysophospholipase L2 (2-acylglycerophosphotidate, n-C14:0) (LPLIPAL2A140), EC 3.1.1.5
   2-tetradecanoyl-sn-glycerol 3-phosphate + H2O → Glycerol 3-phosphate + 2 H+ + tetradecanoate (n-C14:0)  (cytosol)
   Genes: ECAA86_RS03075 or WP_000487669.1

181. Lysophospholipase L2 (2-acylglycerophosphotidate, n-C14:1) (LPLIPAL2A141), EC 3.1.1.5
   2-tetradec-7-enoyl-sn-glycerol 3-phosphate + H2O → Glycerol 3-phosphate + 2 H+ + tetradecenoate (n-C14:1)  (cytosol)
   Genes: ECAA86_RS03075 or WP_000487669.1

182. Lysophospholipase L2 (2-acylglycerophosphotidate, n-C16:0) (LPLIPAL2A160), EC 3.1.1.5
   2-hexadecanoyl-sn-glycerol 3-phosphate + H2O → Glycerol 3-phosphate + 2 H+ + Hexadecanoate (n-C16:0)  (cytosol)
   Genes: ECAA86_RS03075 or WP_000487669.1

183. Lysophospholipase L2 (2-acylglycerophosphotidate, n-C16:1) (LPLIPAL2A161), EC 3.1.1.5
   2-hexadec-9-enoyl-sn-glycerol 3-phosphate + H2O → Glycerol 3-phosphate + 2 H+ + Hexadecenoate (n-C16:1)  (cytosol)
   Genes: ECAA86_RS03075 or WP_000487669.1

184. Lysophospholipase L2 (2-acylglycerophosphotidate, n-C18:0) (LPLIPAL2A180), EC 3.1.1.5
   2-octadecanoyl-sn-glycerol 3-phosphate + H2O → Glycerol 3-phosphate + 2 H+ + octadecanoate (n-C18:0)  (cytosol)
   Genes: ECAA86_RS03075 or WP_000487669.1

185. Lysophospholipase L2 (2-acylglycerophosphotidate, n-C18:1) (LPLIPAL2A181), EC 3.1.1.5
   2-octadec-11-enoyl-sn-glycerol 3-phosphate + H2O → Glycerol 3-phosphate + 2 H+ + octadecenoate (n-C18:1)  (cytosol)
   Genes: ECAA86_RS03075 or WP_000487669.1

186. Lysophospholipase L2 (2-acylglycerophosphoethanolamine, n-C12:0) (LPLIPAL2E120), EC 3.1.1.5
   2-Acyl-sn-glycero-3-phosphoethanolamine (n-C12:0) + H2O → laurate + sn-Glycero-3-phosphoethanolamine + H+  (cytosol)
   Genes: WP_000487669.1 or ECAA86_RS03075

187. Lysophospholipase L2 (2-acylglycerophosphoethanolamine, n-C14:0) (LPLIPAL2E140), EC 3.1.1.5
   2-Acyl-sn-glycero-3-phosphoethanolamine (n-C14:0) + H2O → sn-Glycero-3-phosphoethanolamine + H+ + tetradecanoate (n-C14:0)  (cytosol)
   Genes: WP_000487669.1 or ECAA86_RS03075

188. Lysophospholipase L2 (2-acylglycerophosphoethanolamine, n-C14:1) (LPLIPAL2E141), EC 3.1.1.5
   2-Acyl-sn-glycero-3-phosphoethanolamine (n-C14:1) + H2O → sn-Glycero-3-phosphoethanolamine + H+ + tetradecenoate (n-C14:1)  (cytosol)
   Genes: WP_000487669.1 or ECAA86_RS03075

189. Lysophospholipase L2 (2-acylglycerophosphoethanolamine, n-C16:0) (LPLIPAL2E160), EC 3.1.1.5
   2-Acyl-sn-glycero-3-phosphoethanolamine (n-C16:0) + H2O → sn-Glycero-3-phosphoethanolamine + H+ + Hexadecanoate (n-C16:0)  (cytosol)
   Genes: ECAA86_RS03075 or WP_000487669.1

190. Lysophospholipase L2 (2-acylglycerophosphoethanolamine, n-C16:1) (LPLIPAL2E161), EC 3.1.1.5
   2-Acyl-sn-glycero-3-phosphoethanolamine (n-C16:1) + H2O → sn-Glycero-3-phosphoethanolamine + H+ + Hexadecenoate (n-C16:1)  (cytosol)
   Genes: ECAA86_RS03075 or WP_000487669.1

191. Lysophospholipase L2 (2-acylglycerophosphoethanolamine, n-C18:0) (LPLIPAL2E180), EC 3.1.1.5
   2-Acyl-sn-glycero-3-phosphoethanolamine (n-C18:0) + H2O → sn-Glycero-3-phosphoethanolamine + H+ + octadecanoate (n-C18:0)  (cytosol)
   Genes: WP_000487669.1 or ECAA86_RS03075

192. Lysophospholipase L2 (2-acylglycerophosphoethanolamine, n-C18:1) (LPLIPAL2E181), EC 3.1.1.5
   2-Acyl-sn-glycero-3-phosphoethanolamine (n-C18:1) + H2O → sn-Glycero-3-phosphoethanolamine + H+ + octadecenoate (n-C18:1)  (cytosol)
   Genes: ECAA86_RS03075 or WP_000487669.1

193. Lysophospholipase L2 (2-acylglycerophosphoglycerol, n-C12:0) (LPLIPAL2G120), EC 3.1.1.5
   2-Acyl-sn-glycero-3-phosphoglycerol (n-C12:0) + H2O → laurate + Glycerophosphoglycerol + H+  (cytosol)
   Genes: ECAA86_RS03075 or WP_000487669.1

194. Lysophospholipase L2 (2-acylglycerophosphoglycerol, n-C14:0) (LPLIPAL2G140), EC 3.1.1.5
   2-Acyl-sn-glycero-3-phosphoglycerol (n-C14:0) + H2O → Glycerophosphoglycerol + H+ + tetradecanoate (n-C14:0)  (cytosol)
   Genes: WP_000487669.1 or ECAA86_RS03075

195. Lysophospholipase L2 (2-acylglycerophosphoglycerol, n-C14:1) (LPLIPAL2G141), EC 3.1.1.5
   2-Acyl-sn-glycero-3-phosphoglycerol (n-C14:1) + H2O → Glycerophosphoglycerol + H+ + tetradecenoate (n-C14:1)  (cytosol)
   Genes: WP_000487669.1 or ECAA86_RS03075

196. Lysophospholipase L2 (2-acylglycerophosphoglycerol, n-C16:0) (LPLIPAL2G160), EC 3.1.1.5
   2-Acyl-sn-glycero-3-phosphoglycerol (n-C16:0) + H2O → Glycerophosphoglycerol + H+ + Hexadecanoate (n-C16:0)  (cytosol)
   Genes: ECAA86_RS03075 or WP_000487669.1

197. Lysophospholipase L2 (2-acylglycerophosphoglycerol, n-C16:1) (LPLIPAL2G161), EC 3.1.1.5
   2-Acyl-sn-glycero-3-phosphoglycerol (n-C16:1) + H2O → Glycerophosphoglycerol + H+ + Hexadecenoate (n-C16:1)  (cytosol)
   Genes: WP_000487669.1 or ECAA86_RS03075

198. Lysophospholipase L2 (2-acylglycerophosphoglycerol, n-C18:0) (LPLIPAL2G180), EC 3.1.1.5
   2-Acyl-sn-glycero-3-phosphoglycerol (n-C18:0) + H2O → Glycerophosphoglycerol + H+ + octadecanoate (n-C18:0)  (cytosol)
   Genes: WP_000487669.1 or ECAA86_RS03075

199. Lysophospholipase L2 (2-acylglycerophosphoglycerol, n-C18:1) (LPLIPAL2G181), EC 3.1.1.5
   2-Acyl-sn-glycero-3-phosphoglycerol (n-C18:1) + H2O → Glycerophosphoglycerol + H+ + octadecenoate (n-C18:1)  (cytosol)
   Genes: ECAA86_RS03075 or WP_000487669.1

200. Serine-phosphoethanolamine ethanolaminephosphohydrolase (SERPEAPH)
   H2O + Serine phosphoethanolamine ⇌ O-phosphonatoethanaminium(1-) + H+ + L-serine  (cytosol)
   Genes: ECAA86_RS0123780 or ECAA86_RS0124570

201. Phosphoethanolamine Cytidyltransferase (PETHCT), EC 2.7.7.14
   CTP + O-phosphonatoethanaminium(1-) + H+ → CDP-ethanolamine(1-) + Diphosphate  (cytosol)
   Genes: ECAA86_RS18430

202. Alkyl Acylglycerol Phosphoethanolamine Transferase (AGLPET)
   1-alkyl 2-acylglycerol + CDP-ethanolamine(1-) + H+ → 1-alkyl 2-acylglycerol 3-phosphoethanolamine + CMP + H2O  (cytosol)
   Genes: WP_000964131.1 or ECAA86_RS20655

203. S-Adenosyl-L-Methionine:Ethanolamine-Phosphate N-Methyltransferase (r0480), EC 2.1.1.103
   S-Adenosyl-L-methionine + O-phosphonatoethanaminium(1-) ⇌ N-methylethanolaminium phosphate(1-) + S-Adenosyl-L-homocysteine + H+  (cytosol)
   Genes: WP_000139092.1

204. CTP:N-methylethanolamine-phosphate cytidylyltransferase (MEAPCT)
   N-methylethanolaminium phosphate(1-) + CTP + H+ ⇌ CDP-N-methylethanolamine + Diphosphate  (cytosol)
   Genes: ECAA86_RS0123575 or WP_000246149.1